Lipopolysaccharide Biosynthesis / Recycling in Azorhizobium caulinodans ORS 571
Subsystem of KBase model GCF_000010525.1, a genome-scale metabolic model of Azorhizobium caulinodans ORS 571. It holds 10 reactions.
The model file names no subsystems; reactions are grouped by the subsystem or pathway that their identifiers have in BiGG, VMH, KEGG or MetaCyc, so a group may be only a fragment of its pathway.

reaction | equation | compartment | EC | gene rule | PMID
rxn08708_c0: LPS heptose kinase I (LPS core synthesis) | ATP + heptosyl-heptosyl-kdo2-lipidA → ADP + 4 H+ + phospho-heptosyl-heptosyl-kdo2-lipidA | cytosol | - | - | -
rxn08712_c0: heptosyltransferase III (LPS core synthesis) | ADP-L-glycero-D-manno-heptose + phospho-heptosyl-heptosyl-kdo2-lipidA → ADP + heptosyl-phospho-heptosyl-heptosyl-kdo2-lipidA | cytosol | - | - | -
rxn08709_c0: LPS heptose kinase II (LPS core synthesis) | ATP + heptosyl-phospho-heptosyl-heptosyl-kdo2-lipidA → ADP + H+ + phospho-heptosyl-phospho-heptosyl-heptosyl-kdo2-lipidA | cytosol | - | - | -
rxn08954_c0: 3-deoxy-D-manno-octulosonic acid transferase III (LPS core biosynthesis) | CMP-KDO + phospho-heptosyl-phospho-heptosyl-heptosyl-kdo2-lipidA → CMP + H+ + kdo-phospho-heptosyl-phospho-heptosyl-heptosyl-kdo2-lipidA | cytosol | - | - | -
rxn09225_c0: rhamnosyltransferase I (LPS core biosynthesis) | 4 H+ + dTDP-rhamnose + kdo-phospho-heptosyl-phospho-heptosyl-heptosyl-kdo2-lipidA → dTDP + inner core oligosaccharide lipid A | cytosol | - | - | -
rxn08618_c0: glucosyltransferase I (LPS core synthesis) | UDP-glucose + inner core oligosaccharide lipid A → UDP + 4 H+ + glucosyl-inner core oligosaccharide lipid A | cytosol | - | - | -
rxn08583_c0: galactosyltransferase I (LPS core synthesis) | UDP-glucose + glucosyl-inner core oligosaccharide lipid A → UDP + galactosyl-glucosyl-inner core oligosaccharide lipid A | cytosol | - | - | -
rxn08619_c0: glucosyltransferase II (LPS core synthesis) | UDP-glucose + galactosyl-glucosyl-inner core oligosaccharide lipid A → UDP + glucosyl-galactosyl-glucosyl-inner core oligosaccharide lipid A | cytosol | - | - | -
rxn08620_c0: glucosyltransferase III (LPS core synthesis) | UDP-glucose + glucosyl-galactosyl-glucosyl-inner core oligosaccharide lipid A → UDP + glucosyl-glucosyl-galactosyl-glucosyl-inner core oligosaccharide lipid A | cytosol | - | - | -
rxn08713_c0: heptosyltransferase IV (LPS core synthesis) | ADP-L-glycero-D-manno-heptose + glucosyl-glucosyl-galactosyl-glucosyl-inner core oligosaccharide lipid A → ADP + core oligosaccharide lipid A | cytosol | - | - | -